I2M19 (sirno/niche_expansion_data): Methylglyoxal Metabolism
Organism: an organism or community that the file does not name
3 reactions and 2 genes.
The model file names no subsystems; reactions are grouped by the subsystem or pathway that their identifiers have in BiGG, VMH, KEGG or MetaCyc, so a group may be only a fragment of its pathway.

reaction | equation | compartment | EC | gene rule | PMID
GLYOX: Hydroxyacylglutathione hydrolase | H2O + (R)-S-Lactoylglutathione → Reduced glutathione + H+ + D-Lactate | cytosol | 3.1.2.6 | SEED_fig_6666666_304706_peg_1610 | -
MGSA: Methylglyoxal synthase | Dihydroxyacetone phosphate → Methylglyoxal + Phosphate | cytosol | 4.2.3.3 | none (spontaneous) | -
ALR2: Aldose reductase (methylglyoxal) | H+ + Methylglyoxal + NADPH → Acetol + NADP+ | cytosol | 1.1.1.- | SEED_fig_6666666_304706_peg_534 | -